Sulfur metabolism in Salmonella enterica subsp. enterica serovar Typhimurium str. LT2
Subsystem of Salmonella_typhimurium_LT2_SEED_model (yw595/SEED), a genome-scale metabolic model of Salmonella enterica subsp. enterica serovar Typhimurium str. LT2. It holds 3 reactions and 4 genes.
The model file names no subsystems; reactions are grouped by the subsystem or pathway that their identifiers have in BiGG, VMH, KEGG or MetaCyc, so a group may be only a fragment of its pathway.

- 3-phosphoadenylylsulfate + trdrd => Adenosine 3-5-bisphosphate + Sulfite + trdox in the cytosol. adenosine 3',5'-bisphosphate,sulfite:oxidized-thioredoxin oxidoreductase (EC 1.8.4.8), encoded by peg.2842.
- HCN + H2S2O3 <=> Sulfite + Thiocyanate in the cytosol. thiosulfate:cyanide sulfurtranserase (EC 2.8.1.1), encoded by peg.3404.
- 3 NADPH + 4 H+ + Sulfite => 3 H2O + 3 NADP + H2S in the cytosol. hydrogen-sulfide:NADP+ oxidoreductase (EC 1.8.2.2), encoded by peg.2843 and peg.2844.

Genes: peg.2842, peg.3404, peg.2843, peg.2844